One subsystem of Pseudomonas_aeruginosa_BLD14_SEED_model (liaochen1988/Source_code_for_Pseudomonas_Metabolomics_Paper), a genome-scale metabolic model of Pseudomonas aeruginosa: 21 reactions and 31 genes.
The model file names no subsystems; reactions are grouped by the subsystem or pathway that their identifiers have in BiGG, VMH, KEGG or MetaCyc, so a group may be only a fragment of its pathway.

1. acetyl CoA L serine O acetyltransferase, EC 2.3.1.30
   Acetyl-CoA + L-Serine -> CoA + O-Acetyl-L-serine  (cytosol_0)
   Genes: fig|287.6640.peg.3504 or fig|287.6640.peg.1236

2. O3 acetyl L serine hydrogen sulfide 2 amino 2 carboxyethyltransferase, EC 2.5.1.47, 2.5.1.65
   H2S + O-Acetyl-L-serine -> Acetate + L-Cysteine  (cytosol_0)
   Genes: (fig|287.6640.peg.2628 or fig|287.6640.peg.3505) or fig|287.6640.peg.4832

3. L Cysteine hydrogen sulfide lyase deaminating pyruvate forming, EC 4.1.99.1, 4.4.1.1, 4.4.1.28
   H2O + L-Cysteine -> NH3 + Pyruvate + H+ + H2S  (cytosol_0)
   Genes: fig|287.6640.peg.463

4. 3-Mercaptopyruvate:cyanide sulfurtransferase, EC 2.8.1.2
   Sulfite + Mercaptopyruvate <-> Pyruvate + H2S2O3  (cytosol_0)
   Genes: fig|287.6640.peg.569

5. 3-sulfolactate bisulfite-lyase, EC 4.4.1.24
   3-Sulfolactate <-> Pyruvate + Sulfite  (cytosol_0)
   Genes: fig|287.6640.peg.5100 or fig|287.6640.peg.6046 or fig|287.6640.peg.1564

6. O acetyl L homoserine acetate lyase L homocysteine forming
   H2S2O3 + O-Acetyl-L-homoserine + trdrd -> Acetate + H+ + Sulfite + Homocysteine + trdox  (cytosol_0)
   Genes: fig|287.6640.peg.4173 or fig|287.6640.peg.1990 or fig|287.6640.peg.5943

7. 5 Methyltetrahydropteroyltri L glutamate L homocysteine S methyltransferase, EC 2.1.1.14
   Homocysteine + 5-Methyltetrahydropteroyltri-L-glutamate <-> L-Methionine + Tetrahydropteroyltri-L-glutamate  (cytosol_0)
   Genes: fig|287.6640.peg.3690

8. ATP L methionine S adenosyltransferase, EC 2.5.1.6
   H2O + ATP + L-Methionine -> Phosphate + PPi + S-Adenosyl-L-methionine + H+  (cytosol_0)
   Genes: fig|287.6640.peg.618

9. S adenosyl L methionine carboxy lyase 5 deoxy 5 adenosyl3 aminopropylmethylsulfonium forming, EC 4.1.1.50
   S-Adenosyl-L-methionine + H+ -> CO2 + S-Adenosylmethioninamine  (cytosol_0)
   Genes: fig|287.6640.peg.725 or fig|287.6640.peg.5676

10. S-Adenosylmethioninamine:putrescine 3-aminopropyltransferase, EC 2.5.1.16
   Putrescine + S-Adenosylmethioninamine -> H+ + 5-Methylthioadenosine + Spermidine  (cytosol_0)
   Genes: fig|287.6640.peg.4044 or fig|287.6640.peg.5677

11. 2-keto-4-methylthiobutyrate transamination, EC 2.6.1.5, 2.6.1.57
   L-Glutamate + 4-methylthio 2-oxobutyrate <-> 2-Oxoglutarate + L-Methionine  (cytosol_0)
   Genes: fig|287.6640.peg.1254

12. 5-Methyltetrahydrofolate:L-homocysteine S-methyltransferase, EC 2.1.1.13
   Homocysteine + 5-Methyltetrahydrofolate <-> L-Methionine + Tetrahydrofolate  (cytosol_0)
   Genes: fig|287.6640.peg.3782

13. S-Adenosyl-L-homocysteine hydrolase, EC 3.3.1.1
   H2O + S-Adenosyl-homocysteine <-> Homocysteine + Adenosine  (cytosol_0)
   Genes: fig|287.6640.peg.496 or (fig|287.6640.peg.4055 or fig|287.6640.peg.1200)

14. O4 succinyl L homoserine hydrogen sulfide S 3 amino 3 carboxypropyltransferase, EC 2.5.1.-, 2.5.1.48
   H2S + O-Succinyl-L-homoserine -> Succinate + Homocysteine  (cytosol_0)
   Genes: fig|287.6640.peg.1990 or fig|287.6640.peg.5943

15. O acetyl L homoserine hydrogen sulfide S 3 amino 3 carboxypropyltransferase, EC 2.5.1.49, 4.2.99.10
   H2S + O-Acetyl-L-homoserine -> Acetate + Homocysteine  (cytosol_0)
   Genes: fig|287.6640.peg.4173 or fig|287.6640.peg.1990 or fig|287.6640.peg.5943

16. S-Methyl-5-thio-D-ribulose-1-phosphate hydro-lyase, EC 4.2.1.109
   methylthioribulose-1-phosphate -> H2O + 2,3-diketo5-methylthio-1-phosphopentane  (cytosol_0)
   Genes: fig|287.6640.peg.4049

17. 2 3 diketo 5 methylthiopentyl 1 phosphate keto enol isomerase, EC 3.1.3.77, 5.3.2.5
   2,3-diketo5-methylthio-1-phosphopentane <-> 2-Hydroxy-3-keto-5-methylthiopentenyl-1-phosphate  (cytosol_0)
   Genes: fig|287.6640.peg.4047

18. 2 hydroxy 5 methylthio 3 oxopent 1 enyl phosphate phosphohydrolase, EC 3.1.3.77, 3.1.3.87
   H2O + 2-Hydroxy-3-keto-5-methylthiopentenyl-1-phosphate -> Phosphate + 1,2-dihydroxy-3-keto-5-methylthiopentene  (cytosol_0)
   Genes: fig|287.6640.peg.4047

19. 1 2 dihydroxy 5 methylthiopent 1 en 3 one oxygen oxidoreductase formate forming, EC 1.13.11.54
   O2 + 1,2-dihydroxy-3-keto-5-methylthiopentene -> Formate + 2 H+ + 4-methylthio 2-oxobutyrate  (cytosol_0)
   Genes: fig|287.6640.peg.4048

20. Acetyl-CoA:L-homoserine O-acetyltransferase, EC 2.3.1.31
   Acetyl-CoA + L-Homoserine -> CoA + O-Acetyl-L-homoserine  (cytosol_0)
   Genes: fig|287.6640.peg.452 or fig|287.6640.peg.5272

21. 3-Mercaptolactate:NAD+ oxidoreductase, EC 1.1.1.27
   NAD + 3-Mercaptolactate <-> NADH + H+ + Mercaptopyruvate  (cytosol_0)
   Genes: fig|287.6640.peg.3160 or fig|287.6640.peg.5674

Subsystem: Cysteine and methionine metabolism